Cardiolipin Biosynthesis CL(18:1(9Z)/16:0/20:4(5Z,8Z,11Z,14Z)/18:1(9Z)) (SMP0079105, PW080121)

Organism: Bos taurus
Category: Metabolic

Reactions and transport
1. NADH + Dihydroxyacetone phosphate + Hydrogen Ion => NAD + Glycerol 3-phosphate; enzyme: Glycerol-3-phosphate dehydrogenase [NAD(+)], cytoplasmic (GPD1)
2. Oleoyl-CoA + Glycerol 3-phosphate => Coenzyme A + LPA(18:1(9Z)/0:0); enzyme: Dihydroxyacetone phosphate acyltransferase (GNPAT)
3. LPA(18:1(9Z)/0:0) + Palmityl-CoA => Coenzyme A + PA(18:1(9Z)/16:0); enzyme: 1-acyl-sn-glycerol-3-phosphate acyltransferase delta (AGPAT4)
4. Transport: PA(18:1(9Z)/16:0) [Mitochondrial Outer Membrane] => PA(18:1(9Z)/16:0) [Mitochondrial Inner Membrane]
5. PA(18:1(9Z)/16:0) + Cytidine triphosphate => CDP-DG(18:1(9Z)/16:0) + Pyrophosphate; enzyme: Phosphatidate cytidylyltransferase 2 (CDS2); EC 2.7.7.41
6. CDP-DG(18:1(9Z)/16:0) + Glycerol 3-phosphate => Cytidine monophosphate + PGP(18:1(9Z)/16:0); enzyme: CDP-diacylglycerol--glycerol-3-phosphate 3-phosphatidyltransferase, mitochondrial (PGS1); EC 2.7.8.5
7. PGP(18:1(9Z)/16:0) + Water => PG(18:1(9Z)/16:0) + Phosphate; enzyme: Protein tyrosine phosphatase, mitochondrial 1 (PTPMT1)
8. CDP-DG(20:4(5Z,8Z,11Z,14Z)/18:1(9Z)) + PG(18:1(9Z)/16:0) => Cytidine monophosphate + CL(18:1(9Z)/16:0/20:4(5Z,8Z,11Z,14Z)/18:1(9Z)); enzyme: CRLS1 protein (CRLS1)

Linked pathways
Glycolysis via Dihydroxyacetone phosphate

Proteins
Glycerol-3-phosphate dehydrogenase [NAD(+)], cytoplasmic (GPD1, Q5EA88); Phosphatidate cytidylyltransferase 2 (CDS2, A0JNC1); Dihydroxyacetone phosphate acyltransferase (GNPAT, A4IF87); CDP-diacylglycerol--glycerol-3-phosphate 3-phosphatidyltransferase, mitochondrial (PGS1, Q2KJ28); CRLS1 protein (CRLS1, A5PJS7); Protein tyrosine phosphatase, mitochondrial 1 (PTPMT1, Q2NKZ7); 1-acyl-sn-glycerol-3-phosphate acyltransferase delta (AGPAT4, Q5E9R2)

Metabolites
CDP-DG(18:1(9Z)/16:0); CDP-DG(20:4(5Z,8Z,11Z,14Z)/18:1(9Z)); CL(18:1(9Z)/16:0/20:4(5Z,8Z,11Z,14Z)/18:1(9Z)); Coenzyme A; Cytidine monophosphate; Cytidine triphosphate; Dihydroxyacetone phosphate; Glycerol 3-phosphate; Hydrogen Ion; LPA(18:1(9Z)/0:0); NAD; NADH; Oleoyl-CoA; PA(18:1(9Z)/16:0); PG(18:1(9Z)/16:0); PGP(18:1(9Z)/16:0); Palmityl-CoA; Phosphate; Pyrophosphate; Water

Description
Cardiolipin (CL) is an important component of the inner mitochondrial membrane where it constitutes about 20% of the total lipid composition. It is essential for the optimal function of numerous enzymes that are involved in mitochondrial energy metabolism. (Wikipedia) Cardiolipin biosynthesis occurs mainly in the mitochondria, but there also exists an alternative synthesis route for CDP-diacylglycerol that takes place in the endoplasmic reticulum. This second route may supplement this pathway. All membrane-localized enzymes are coloured dark green in the image. First, dihydroxyacetone phosphate (or glycerone phosphate) from glycolysis is used by the cytosolic enzyme glycerol-3-phosphate dehydrogenase [NAD(+)] to synthesize sn-glycerol 3-phosphate. Second, the mitochondrial outer membrane enzyme glycerol-3-phosphate acyltransferase esterifies an acyl-group to the sn-1 position of sn-glycerol 3-phosphate to form 1-acyl-sn-glycerol 3-phosphate (lysophosphatidic acid or LPA). Third, the enzyme 1-acyl-sn-glycerol-3-phosphate acyltransferase converts LPA into phosphatidic acid (PA or 1,2-diacyl-sn-glycerol 3-phosphate) by esterifying an acyl-group to the sn-2 position of the glycerol backbone. PA is then transferred to the inner mitochondrial membrane to continue cardiolipin synthesis. Fourth, magnesium-dependent phosphatidate cytidylyltransferase catalyzes the conversion of PA into CDP-diacylglycerol. Fifth, CDP-diacylglycerol--glycerol-3-phosphate 3-phosphatidyltransferase synthesizes phosphatidylglycerophosphate (PGP). Sixth, phosphatidylglycerophosphatase and protein-tyrosine phosphatase dephosphorylates PGP to form phosphatidylglycerol (PG). Last, cardiolipin synthase catalyzes the synthesis of cardiolipin by transferring a phosphatidyl group from a second CDP-diacylglycerol to PG. It requires a divalent metal cation cofactor.